Fluorobenzoate degradation in Arabidopsis thaliana
Subsystem of AraGEM2010_copy (LucianaMartins26/DielModels), a genome-scale metabolic model of Arabidopsis thaliana. It holds 8 reactions and 4 genes.
The model file names no subsystems; reactions are grouped by the subsystem or pathway that their identifiers have in BiGG, VMH, KEGG or MetaCyc, so a group may be only a fragment of its pathway.

- O-Acetylhomoserine + Selenocysteine -> Acetate_c + Selenocystathionine in the c_Day. cystathionine gamma-synthase, chloroplast / O-succinylhomoserine (Thiol)-lyase (CGS), encoded by MTO1 [AT3G01120].
- 4-Fluorocyclohexadiene-cis,cis-1,2-diol + NAD+ -> 4-Fluorocatechol + H+_c + NADH in the c_Day. isoflavone reductase, putative, encoded by AT1G75280 or PRR2 [AT4G13660].
- 5-Fluoromuconolactone + H2O_c -> 2-Maleylacetate + Hydrofluoric acid in the c_Day. dienelactone hydrolase family protein, encoded by AT2G32520.
- 4-Fluoromuconolactone + H2O_c -> 2-Maleylacetate + Hydrofluoric acid in the c_Day. dienelactone hydrolase family protein, encoded by AT2G32520.
- O-Acetylhomoserine + Selenocysteine -> Acetate_c + Selenocystathionine in the c_Night. cystathionine gamma-synthase, chloroplast / O-succinylhomoserine (Thiol)-lyase (CGS), encoded by MTO1 [AT3G01120].
- 4-Fluorocyclohexadiene-cis,cis-1,2-diol + NAD+ -> 4-Fluorocatechol + H+_c + NADH in the c_Night. isoflavone reductase, putative, encoded by AT1G75280 or PRR2 [AT4G13660].
- 5-Fluoromuconolactone + H2O_c -> 2-Maleylacetate + Hydrofluoric acid in the c_Night. dienelactone hydrolase family protein, encoded by AT2G32520.
- 4-Fluoromuconolactone + H2O_c -> 2-Maleylacetate + Hydrofluoric acid in the c_Night. dienelactone hydrolase family protein, encoded by AT2G32520.

Genes: MTO1, AT1G75280, PRR2, AT2G32520